Exchange reaction in an organism or community that the file does not name
Subsystem of workspaceWorkingMsiModel25Aug (franciscozorrilla/Chalmers-iGEM2018), a genome-scale metabolic model of an organism or community that the file does not name. It holds 11 reactions.
The model file names no subsystems; reactions are grouped by the subsystem or pathway that their identifiers have in BiGG, VMH, KEGG or MetaCyc, so a group may be only a fragment of its pathway.

Boundary reactions, system, enters the system: Acetate; Ammonium; Phosphate; Hydrogen sulfide; H2; CO2; H2O; Methanol; Ethanol.

Boundary reactions, system, leaves the system: Biomass_msi; Methane.